Terpenoid backbone biosynthesis in Bacillus megaterium WSH-002
Subsystem of Path2Models BMID000000142083, a genome-scale metabolic model of Bacillus megaterium WSH-002. It holds 17 reactions and 16 genes.
The model assigns no subsystems; reactions are grouped by the KEGG pathway of their KEGG reaction, so a group may be only a fragment of its pathway. Arrows are two-way because the pipeline did not curate directions.

1. Acetyl-CoA:acetyl-CoA C-acetyltransferase, EC 2.3.1.16, 2.3.1.9
   CoA + acetoacetyl-CoA(4-) <=> 2 acetyl-CoA(4-)  (intracellular)
   Genes: BMWSH_0096 or BMWSH_0825 or BMWSH_2711 or BMWSH_2863

2. 1-Deoxy-D-xylulose-5-phosphate pyruvate-lyase (carboxylating), EC 2.2.1.7
   H(+) + pyruvate + D-glyceraldehyde 3-phosphate <=> CO(2) + 1-deoxy-D-xylulose 5-phosphate(2-)  (intracellular)
   Genes: BMWSH_0780

3. 1-Deoxy-D-xylulose-5-phosphate isomeroreductase, EC 1.1.1.267
   H(+) + NADPH + 1-deoxy-D-xylulose 5-phosphate(2-) <=> 2-C-methyl-D-erythritol 4-phosphate(2-) + NADP(+)  (intracellular)
   Genes: BMWSH_1068

4. CTP: 2-C-Methyl-D-erythritol 4-phosphate cytidylyltransferase, EC 2.7.7.60
   H(+) + diphosphate(3-) + 4-CDP-2-C-methyl-D-erythritol(2-) <=> H(+) + 2-C-methyl-D-erythritol 4-phosphate(2-) + CTP(3-)  (intracellular)
   Genes: BMWSH_5123

5. dimethyallyl diphosphate:NADP+ oxidoreductase, EC 1.17.1.2
   Dimethylallyl diphosphate + H2O + NADP(+) <=> H(+) + NADPH + 1-hydroxy-2-methyl-2-(E)-butenyl 4-diphosphate  (intracellular)
   Genes: BMWSH_0704

6. (E)-4-hydroxy-3-methylbut-2-en-1-yl-diphosphate:oxidized ferredoxin oxidoreductase (hydrating), EC 1.17.7.1
   H(+) + 2-C-methyl-D-erythritol 2,4-cyclic diphosphate(2-) + 2 reduced ferredoxin <=> 2 oxidized ferredoxin + H2O + 1-hydroxy-2-methyl-2-(E)-butenyl 4-diphosphate  (intracellular)
   Genes: BMWSH_0714

7. R08210, EC 1.17.1.2
   Dimethylallyl diphosphate + H2O + NAD(+) <=> H(+) + NADH(2-) + 1-hydroxy-2-methyl-2-(E)-butenyl 4-diphosphate  (intracellular)
   Genes: BMWSH_0704

8. isopentenyl-diphosphate:NAD(P)+ oxidoreductase, EC 1.17.1.2
   H2O + NADP(+) + Isopentenyl diphosphate <=> H(+) + NADPH + 1-hydroxy-2-methyl-2-(E)-butenyl 4-diphosphate  (intracellular)
   Genes: BMWSH_0704

9. isopentenyl-diphosphate:NAD+ oxidoreductase, EC 1.17.1.2
   H2O + NAD(+) + Isopentenyl diphosphate <=> H(+) + NADH(2-) + 1-hydroxy-2-methyl-2-(E)-butenyl 4-diphosphate  (intracellular)
   Genes: BMWSH_0704

10. ATP:4-(Cytidine 5'-diphospho)-2-C-methyl-D-erythritol 2-phosphotransferase, EC 2.7.1.148
   H(+) + 4-CDP-2-C-methyl-D-erythritol 2-phosphate + ADP <=> 4-CDP-2-C-methyl-D-erythritol(2-) + ATP  (intracellular)
   Genes: BMWSH_5165

11. 2-Phospho-4-(cytidine 5'-diphospho)-2-C-methyl-D-erythritol CMP-lyase (cyclizing), EC 4.6.1.12
   4-CDP-2-C-methyl-D-erythritol 2-phosphate <=> 2-C-methyl-D-erythritol 2,4-cyclic diphosphate(2-) + CMP  (intracellular)
   Genes: BMWSH_5122

12. Isopentenyl-diphosphate delta3-delta2-isomerase, EC 5.3.3.2
   Dimethylallyl diphosphate <=> Isopentenyl diphosphate  (intracellular)
   Genes: BMWSH_0889

13. GPPSYN-RXN, EC 2.5.1.1, 2.5.1.10, 2.5.1.29
   Dimethylallyl diphosphate + Isopentenyl diphosphate <=> Geranyl diphosphate + diphosphate(3-)  (intracellular)
   Genes: BMWSH_0779

14. Geranyl-diphosphate:isopentenyl-diphosphate geranyltrans-transferase, EC 2.5.1.1, 2.5.1.10, 2.5.1.29
   Geranyl diphosphate + Isopentenyl diphosphate <=> diphosphate(3-) + Farnesyl diphosphate  (intracellular)
   Genes: BMWSH_0779

15. (2E,6E)-farnesyl-diphosphate:isopentenyl-diphosphate cistransferase (adding 8 isopentenyl units), EC 2.5.1.31
   Farnesyl diphosphate + 8 Isopentenyl diphosphate <=> 8 diphosphate(3-) + Undecaprenyl diphosphate  (intracellular)
   Genes: BMWSH_1066

16. trans,trans-Farnesyl-diphosphate:isopentenyl-diphosphate farnesyltranstransferase, EC 2.5.1.29
   Farnesyl diphosphate + Isopentenyl diphosphate <=> diphosphate(3-) + Geranylgeranyl diphosphate  (intracellular)
   Genes: BMWSH_0779

17. (2E,6E)-farnesyl-diphosphate:isopentenyl-diphosphate farnesyltranstransferase (adding 4 isopentenyl units), EC 2.5.1.30
   Farnesyl diphosphate + 4 Isopentenyl diphosphate <=> 4 diphosphate(3-) + all-trans-Heptaprenyl diphosphate  (intracellular)
   Genes: BMWSH_0902 or BMWSH_0904